A KEGG organism pathway
Organism: Aminobacter sp. NyZ550 (Prokaryotes > Bacteria > Alphaproteobacteria > Aminobacter)
The steps and any description are KEGG's general ones. This genome's genes are matched to them by orthology.
Only part of this genome's gene assignments is listed here.

## Reaction sequence 1 (genes listed for only part of it)
(1) D-Fructose 6-phosphate => D-Glucosamine 6-phosphate. Reaction R00768.
(2) D-Glucosamine 6-phosphate <=> alpha-D-Glucosamine 1-phosphate. Reaction R02060.
(3) alpha-D-Glucosamine 1-phosphate => N-Acetyl-alpha-D-glucosamine 1-phosphate. Acetyl-CoA + alpha-D-Glucosamine 1-phosphate <=> CoA + N-Acetyl-alpha-D-glucosamine 1-phosphate (R05332, EC 2.3.1.157). Catalysed by bifunctional UDP-N-acetylglucosamine pyrophosphorylase / glucosamine-1-phosphate N-acetyltransferase: glmU (N7E70_018115).
(4) N-Acetyl-alpha-D-glucosamine 1-phosphate => UDP-N-acetyl-alpha-D-glucosamine. UTP + N-Acetyl-alpha-D-glucosamine 1-phosphate <=> Diphosphate + UDP-N-acetyl-alpha-D-glucosamine (R00416, EC 2.7.7.23). Catalysed by bifunctional UDP-N-acetylglucosamine pyrophosphorylase / glucosamine-1-phosphate N-acetyltransferase: glmU.
(5) UDP-N-acetyl-alpha-D-glucosamine => UDP-N-acetyl-3-(1-carboxyvinyl)-D-glucosamine. Phosphoenolpyruvate + UDP-N-acetyl-alpha-D-glucosamine <=> UDP-N-acetyl-3-(1-carboxyvinyl)-D-glucosamine + Orthophosphate (R00660, EC 2.5.1.7). Catalysed by UDP-N-acetylglucosamine 1-carboxyvinyltransferase: murA (N7E70_025955).
(6) UDP-N-acetyl-3-(1-carboxyvinyl)-D-glucosamine => UDP-N-acetylmuramate. UDP-N-acetylmuramate + NAD+ <=> UDP-N-acetyl-3-(1-carboxyvinyl)-D-glucosamine + NADH + H+ (R03191, EC 1.3.1.98). Catalysed by UDP-N-acetylmuramate dehydrogenase: murB (N7E70_013205). Alternatively: UDP-N-acetylmuramate + NADP+ <=> UDP-N-acetyl-3-(1-carboxyvinyl)-D-glucosamine + NADPH + H+ (R03192, EC 1.3.1.98). Catalysed by UDP-N-acetylmuramate dehydrogenase: murB.

## Further reactions
- N-Acetylmuramate => N-Acetylmuramic acid alpha-1-phosphate. N-Acetylmuramate + ATP <=> N-Acetylmuramic acid alpha-1-phosphate + ADP (R11024, EC 2.7.1.221). Catalysed by N-acetylmuramate 1-kinase: tsaE (N7E70_003570).
- UDP-glucuronate <=> UDP-D-galacturonate (R01385, EC 5.1.3.6). Catalysed by UDP-glucuronate 4-epimerase: N7E70_023700.
- UDP-glucose <=> UDP-alpha-D-galactose (R00291, EC 5.1.3.2). Catalysed by UDP-glucose 4-epimerase: galE (N7E70_026180).
- N-Acetyl-D-glucosamine 6-phosphate => D-Glucosamine 6-phosphate. N-Acetyl-D-glucosamine 6-phosphate + H2O <=> D-Glucosamine 6-phosphate + Acetate (R02059, EC 3.5.1.25). Catalysed by N-acetylglucosamine-6-phosphate deacetylase: nagA (N7E70_002155).
- N-Acetyl-D-glucosamine => N-Acetyl-alpha-D-glucosamine 1-phosphate. N-Acetyl-D-glucosamine + ATP <=> N-Acetyl-alpha-D-glucosamine 1-phosphate + ADP (R08968, EC 2.7.1.162, 2.7.1.-). Catalysed by N-acetylmuramate 1-kinase: tsaE.
- D-Glucosamine => D-Glucosamine 6-phosphate. ATP + D-Glucosamine <=> ADP + D-Glucosamine 6-phosphate (R01961, EC 2.7.1.8). Catalysed by glucosamine kinase: N7E70_002140.
- alpha-D-Glucose 6-phosphate <=> beta-D-Fructose 6-phosphate (R02740, EC 5.3.1.9). Catalysed by glucose-6-phosphate isomerase: pgi (N7E70_026680).
- alpha-D-Glucose 6-phosphate <=> D-Fructose 6-phosphate (R13199, EC 5.3.1.9). Catalysed by glucose-6-phosphate isomerase: pgi.
- D-Glucose 1-phosphate <=> ADP-glucose. ATP + D-Glucose 1-phosphate <=> Diphosphate + ADP-glucose (R00948, EC 2.7.7.27). Catalysed by glucose-1-phosphate adenylyltransferase: glgC (N7E70_023630).
- D-Mannose => D-Mannose 6-phosphate. Protein N(pi)-phospho-L-histidine + D-Mannose <=> Protein histidine + D-Mannose 6-phosphate (R02630, EC 2.7.1.191). Catalysed by mannose PTS system EIIA component: N7E70_003590.

This pathway is Amino sugar and nucleotide sugar metabolism - Aminobacter sp. NyZ550.
KEGG pathway amio00520
Class: Metabolism > Glycan biosynthesis and metabolism

## Modules complete in this genome
- UDP-GlcNAc biosynthesis, prokaryotes, Fru-6P => UDP-GlcNAc (M00909)
- UDP-MurNAc biosynthesis, Fru-6P => UDP-MurNAc (M00995)
- UDP-GlcA/GalA biosynthesis, UDP-Glc => UDP-GlcA => UDP-GalA (M00999)
